One subsystem of 671223.3 (emmamglass/ProbioticsAndWomensHealth), a genome-scale metabolic model of Cutibacterium modestum: 6 reactions and 7 genes.
The model file names no subsystems; reactions are grouped by the subsystem or pathway that their identifiers have in BiGG, VMH, KEGG or MetaCyc, so a group may be only a fragment of its pathway.
Identifiers like bbr:BB0342 are KEGG genes, often of other species, which seem to stand in for this genome's matching genes.

- 2-Phenyl-1,3-propanediol monocarbamate + NAD <-> 3-Carbamoyl-2-phenylpropionaldehyde + NADH + H+ in the cytosol. 2-phenyl-1,3-propanediol monocarbamate:NAD+ oxidoreductase (EC 1.1.1.1), encoded by bbr:BB0342 or reh:H16_B1699 or kra:Krad_2496 or rha:RHA1_ro02684 or pac:PPA0539 or bsm:BSM4216_0410.
- 4-Hydroxy-5-phenyltetrahydro-1,3-oxazin-2-one + NAD -> 5-Phenyl-1,3-oxazinane-2,4-dione + NADH + H+ in the cytosol. 4-hydroxy-5-phenyltetrahydro-1,3-oxazin-2-one:NAD+ oxidoreductase (EC 1.1.1.1), encoded by bbr:BB0342 or reh:H16_B1699 or kra:Krad_2496 or rha:RHA1_ro02684 or pac:PPA0539 or bsm:BSM4216_0410.
- Aldophosphamide + NADH + H+ <-> Alcophosphamide + NAD in the cytosol. alcophosphamide:NAD+ oxidoreductase (EC 1.1.1.1), encoded by bbr:BB0342 or reh:H16_B1699 or kra:Krad_2496 or rha:RHA1_ro02684 or pac:PPA0539 or bsm:BSM4216_0410.
- Demethylcitalopram + H2O + O2 -> Methanamine + Citalopram aldehyde + H2O2 in the cytosol. Demethylcitalopram:Oxygen Oxidoreductase(Deaminating)(Flavin-Containing) (EC 1.4.3.4), encoded by prl:BCB70_05330.
- Citalopram + H2O + O2 <-> (CH3)2NH + H2O2 + Citalopram aldehyde in the cytosol. Citalopram:oxygen oxidoreductase(deaminating)(flavin-containing) (EC 1.4.3.4), encoded by prl:BCB70_05330.
- Didemethylcitalopram + H2O + O2 -> NH3 + H2O2 + Citalopram aldehyde in the cytosol. Didemethylcitalopram:Oxygen Oxidoreductase(Deaminating)(Flavin-Containing) (EC 1.4.3.4), encoded by prl:BCB70_05330.

Genes: bbr:BB0342, reh:H16_B1699, kra:Krad_2496, rha:RHA1_ro02684, pac:PPA0539, bsm:BSM4216_0410, prl:BCB70_05330

Subsystem: Drug metabolism - cytochrome P450